Pathway: Thiamine metabolism - Thalassotalea sp. PS06
KEGG pathway thap00730
Organism: Thalassotalea sp. PS06 (Prokaryotes > Bacteria > other Gammaproteobacteria > Thalassotalea)
The steps and any description are KEGG's general ones. This genome's genes are matched to them by orthology.
Class: Metabolism > Metabolism of cofactors and vitamins

Reactions:
* Adenylyl-[sulfur-carrier protein] => Thiocarboxy-[sulfur-carrier protein]. [Enzyme]-S-sulfanylcysteine + Adenylyl-[sulfur-carrier protein] + Reduced acceptor <=> AMP + Thiocarboxy-[sulfur-carrier protein] + [Enzyme]-cysteine + Acceptor (R07461, EC 2.8.1.4). Catalysed by tRNA uracil 4-sulfurtransferase: thiI (FNC98_04945).
* Thiamin monophosphate => Thiamin diphosphate. ATP + Thiamin monophosphate <=> ADP + Thiamin diphosphate (R00617, EC 2.7.4.16). Catalysed by thiamine-monophosphate kinase: thiL (FNC98_10895).
* Thiamin monophosphate => Thiamine. Thiamin monophosphate + H2O <=> Thiamine + Orthophosphate (R02135, EC 3.1.3.1, 3.1.3.100). Catalysed by alkaline phosphatase: FNC98_07715; ribosome biogenesis GTPase / thiamine phosphate phosphatase: rsgA (FNC98_00915), rsgA (FNC98_06490).
* Thiamin diphosphate => Thiamin monophosphate. Thiamin diphosphate + H2O <=> Thiamin monophosphate + Orthophosphate (R00615, EC 3.6.1.-). Catalysed by ribosome biogenesis GTPase / thiamine phosphate phosphatase: rsgA.
* Thiamin diphosphate => Thiamin triphosphate. Thiamin diphosphate + ADP <=> Thiamin triphosphate + AMP (R11319, EC 2.7.4.3). Catalysed by adenylate kinase: FNC98_06085.
* D-Glyceraldehyde 3-phosphate + Pyruvate => 1-Deoxy-D-xylulose 5-phosphate. Pyruvate + D-Glyceraldehyde 3-phosphate <=> 1-Deoxy-D-xylulose 5-phosphate + CO2 (R05636, EC 2.2.1.7). Catalysed by 1-deoxy-D-xylulose-5-phosphate synthase: FNC98_04930.
* [Enzyme]-cysteine + L-Cysteine => [Enzyme]-S-sulfanylcysteine. [Enzyme]-cysteine + L-Cysteine <=> [Enzyme]-S-sulfanylcysteine + L-Alanine (R07460, EC 2.8.1.7). Catalysed by cysteine desulfurase: FNC98_04865, FNC98_13330.
